One subsystem of Path2Models BMID000000141408, a genome-scale metabolic model of Thioalkalimicrobium cyclicum (strain DSM 14477 / JCM 11371 / ALM1): 2 reactions and 3 genes.
The model assigns no subsystems; reactions are grouped by the KEGG pathway of their KEGG reaction, so a group may be only a fragment of its pathway. Arrows are two-way because the pipeline did not curate directions.

reaction | equation | compartment | EC | gene rule | PMID
L-Phenylalanine:2-oxoglutarate aminotransferase | 2-oxoglutarate + L-phenylalanine <-> keto-phenylpyruvate + L-glutamate | intracellular | 2.6.1.1, 2.6.1.24, 2.6.1.42, 2.6.1.5, 2.6.1.57, 2.6.1.58, 2.6.1.60, 2.6.1.7, 2.6.1.9 | Thicy_0480 or Thicy_0817 or Thicy_1437 | -
L-phenylalanine:pyruvate aminotransferase | pyruvate + L-phenylalanine <-> keto-phenylpyruvate + L-alanine zwitterion | intracellular | 2.6.1.58 | Thicy_0480 or Thicy_0817 or Thicy_1437 | -

Subsystem: Tropane, piperidine and pyridine alkaloid biosynthesis